SRR9222073.asm1 (Gibbons-Lab/2021_microbiome_course_data): Glyoxylate and dicarboxylate metabolism
Organism: an organism or community that the file does not name
5 reactions and 6 genes.
The model file names no subsystems; reactions are grouped by the subsystem or pathway that their identifiers have in BiGG, VMH, KEGG or MetaCyc, so a group may be only a fragment of its pathway.

- 4 Hydroxy 2 oxoglutarate <-> Glyoxylate + Pyruvate in the cytosol. 2-dehydro-3-deoxy-phosphogluconate aldolase (EC 4.1.3.16, 4.1.3.42), encoded by k79_60_14. Rhea 18169, 18170; KEGG R00470; MetaNetX MNXR97219.
- Glyoxylate + H2O + NAD+ -> 2 H+ + NADH + Oxalate in the cytosol. Glyoxylate oxidase, encoded by k79_107_63 or k79_23_79. MetaNetX MNXR100304.
- Glyoxylate + L-Serine <-> Glycine + Hydroxypyruvate in the cytosol. Serine-glyoxilate aminotransferase (EC 2.6.1.45), encoded by k79_85_2. Rhea 19125, 19126; KEGG R00588; MetaNetX MNXR104361.
- Glycine + H2O + O2 -> Glyoxylate + Hydrogen peroxide + Ammonium in the cytosol. Glycine oxidase (EC 1.4.3.19, 1.4.3.3), encoded by k79_59_15. Rhea 11532, 11533; KEGG R00366; MetaNetX MNXR100352.
- 2-Hydroxy-3-oxopropanoate + H+ + NADPH -> (R)-Glycerate + NADP+ in the cytosol. Tartronate semialdehyde reductase (NADP), encoded by k79_97_69.